2-Oxocarboxylic acid metabolism - Levilactobacillus brevis KB290
KEGG pathway lbk01210
Organism: Levilactobacillus brevis KB290 (Prokaryotes > Bacteria > Bacilli > Levilactobacillus)
Genes are placed on KEGG's reference pathway by orthology. The organism may not use every step.
Only part of this genome's gene assignments is listed here.
Class: Pathway map

[Reactions]
Pyruvate => (S)-2-Acetolactate. (S)-2-Acetolactate + CO2 <=> 2 Pyruvate (R00226, EC 2.2.1.6). Catalysed by acetolactate synthase I/II/III large subunit: LVISKB_0496.
2-Oxobutanoate => (S)-2-Aceto-2-hydroxybutanoate. Pyruvate + 2-Oxobutanoate <=> (S)-2-Aceto-2-hydroxybutanoate + CO2 (R08648, EC 2.2.1.6). Catalysed by acetolactate synthase I/II/III large subunit: LVISKB_0496.
2-Oxoglutarate => Succinyl-CoA. 2-Oxoglutarate + CoA + NAD+ <=> Succinyl-CoA + CO2 + NADH + H+ (R08549, EC 1.2.1.105). Catalysed by dihydrolipoyl dehydrogenase: LVISKB_1352.
2-Oxoadipate => Glutaryl-CoA. 2-Oxoadipate + CoA + NAD+ <=> Glutaryl-CoA + CO2 + NADH + H+ (R01933, EC 1.2.1.-). Catalysed by dihydrolipoyl dehydrogenase: LVISKB_1352.
Pyruvate => Acetyl-CoA. Pyruvate + CoA + NAD+ <=> Acetyl-CoA + CO2 + NADH + H+ (R00209, EC 1.2.1.104). Catalysed by pyruvate dehydrogenase E1 component subunit alpha: LVISKB_1355; pyruvate dehydrogenase E1 component subunit beta: LVISKB_1354; dihydrolipoyl dehydrogenase: LVISKB_1352; pyruvate dehydrogenase E2 component (dihydrolipoyllysine-residue acetyltransferase): LVISKB_1353.
3-Methyl-2-oxobutanoic acid => 2-Methylpropanoyl-CoA. 3-Methyl-2-oxobutanoic acid + CoA + NAD+ <=> 2-Methylpropanoyl-CoA + CO2 + NADH + H+ (R01210, EC 1.2.1.25). Catalysed by dihydrolipoyl dehydrogenase: LVISKB_1352.
(S)-3-Methyl-2-oxopentanoic acid => (S)-2-Methylbutanoyl-CoA. (S)-3-Methyl-2-oxopentanoic acid + CoA + NAD+ <=> (S)-2-Methylbutanoyl-CoA + CO2 + NADH + H+ (R03171, EC 1.2.1.25). Catalysed by dihydrolipoyl dehydrogenase: LVISKB_1352.
4-Methyl-2-oxopentanoate => 3-Methylbutanoyl-CoA. 4-Methyl-2-oxopentanoate + CoA + NAD+ <=> 3-Methylbutanoyl-CoA + CO2 + NADH + H+ (R01651, EC 1.2.1.25). Catalysed by dihydrolipoyl dehydrogenase: LVISKB_1352.

[Modules complete in this genome]
Pyruvate oxidation, pyruvate => acetyl-CoA (M00307)
